Ascorbate and aldarate metabolism in Treponema primitia (strain ATCC BAA-887 / DSM 12427 / ZAS-2)
Subsystem of Path2Models BMID000000140242, a genome-scale metabolic model of Treponema primitia (strain ATCC BAA-887 / DSM 12427 / ZAS-2). It holds 5 reactions and 3 genes.
The model assigns no subsystems; reactions are grouped by the KEGG pathway of their KEGG reaction, so a group may be only a fragment of its pathway. Arrows are two-way because the pipeline did not curate directions.

1. UDP-glucose:NAD+ 6-oxidoreductase, EC 1.1.1.22
   H2O + UDP-D-glucose(2-) + 2 NAD(+) <-> 3 H(+) + 2 NADH(2-) + UDP-alpha-D-glucuronate(3-)  (intracellular)
   Genes: TREPR_2367 or MetaCyc_GH5L_1714_MONOMER

2. R03277, EC 4.1.2.20
   pyruvate + 2-hydroxy-3-oxopropanoate <-> 2-dehydro-3-deoxy-D-glucarate(2-)  (intracellular)
   Genes: MetaCyc_GH5L_3673_MONOMER

3. 5-Dehydro-4-deoxy-D-glucarate tartronate-semialdehyde-lyase, EC 4.1.2.20
   pyruvate + 2-hydroxy-3-oxopropanoate <-> 5-dehydro-4-deoxy-D-glucarate(2-)  (intracellular)
   Genes: MetaCyc_GH5L_3673_MONOMER

4. D-Glucarate hydro-lyase, EC 4.2.1.40
   H2O + 5-dehydro-4-deoxy-D-glucarate(2-) <-> D-glucarate  (intracellular)

5. galactarate hydro-lyase (5-dehydro-4-deoxy-D-glucarate-forming), EC 4.2.1.42
   H2O + 5-dehydro-4-deoxy-D-glucarate(2-) <-> D-galactarate  (intracellular)

Genes: TREPR_2367, MetaCyc_GH5L_1714_MONOMER, MetaCyc_GH5L_3673_MONOMER